Pathway: Starch and sucrose metabolism - Francisella philomiragia subsp. philomiragia ATCC 25017
KEGG pathway fph00500
Organism: Francisella philomiragia subsp. philomiragia ATCC 25017 (Prokaryotes > Bacteria > other Gammaproteobacteria > Francisella)
Genes are placed on KEGG's reference pathway by orthology. The organism may not use every step.
Class: Metabolism > Carbohydrate metabolism

Glycogen biosynthesis, glucose-1P => glycogen/starch (module M00854, complete in this genome):
1. D-Glucose 1-phosphate => UDP-glucose. UTP + D-Glucose 1-phosphate <=> Diphosphate + UDP-glucose (R00289, EC 2.7.7.9). Catalysed by UTP--glucose-1-phosphate uridylyltransferase: Fphi_1879.
2. UDP-glucose => Amylose. Reaction R00292. No gene is listed for this step.
3. From the substrate of step 1: D-Glucose 1-phosphate => ADP-glucose. ATP + D-Glucose 1-phosphate <=> Diphosphate + ADP-glucose (R00948, EC 2.7.7.27). Catalysed by glucose-1-phosphate adenylyltransferase: Fphi_0326.
4. ADP-glucose => Amylose. ADP-glucose + Amylose <=> ADP + Amylose (R02421, EC 2.4.1.21). Catalysed by starch synthase: Fphi_0325.
5. Amylose <=> Starch (R02110, EC 2.4.1.18). Catalysed by 1,4-alpha-glucan branching enzyme: Fphi_0328.

Glycogen degradation, glycogen => glucose-6P (module M00855, complete in this genome):
1. Starch => D-Glucose 1-phosphate. Starch + Orthophosphate <=> Amylose + D-Glucose 1-phosphate (R02111, EC 2.4.1.1). Catalysed by glycogen phosphorylase: Fphi_0323; 4-alpha-glucanotransferase: Fphi_0322; pullulanase: Fphi_0329.
2. D-Glucose 1-phosphate <=> D-Glucose 6-phosphate (R08639, EC 5.4.2.2). Catalysed by phosphoglucomutase: Fphi_0327.

Further reactions:
* D-Glucose => D-Glucose 6-phosphate. ATP + D-Glucose <=> ADP + D-Glucose 6-phosphate (R00299, EC 2.7.1.2). Catalysed by glucokinase: Fphi_0381; glucokinase: Fphi_0224, Fphi_0225, Fphi_1804.
* alpha,alpha-Trehalose => D-Glucose. alpha,alpha-Trehalose + H2O <=> 2 D-Glucose (R00010, EC 3.2.1.28). Catalysed by alpha,alpha-trehalase: Fphi_1360.
* D-Glucose 6-phosphate <=> D-Fructose 6-phosphate (R00771, EC 5.3.1.9). Catalysed by glucose-6-phosphate isomerase: Fphi_0158.
* Maltose => D-Glucose + Amylose. Amylose + n D-Glucose <=> n Maltose (R05196, EC 2.4.1.25). Catalysed by 4-alpha-glucanotransferase: Fphi_0322.
* Sucrose => D-Glucose + D-Fructose. Sucrose + H2O <=> D-Fructose + D-Glucose (R00801, EC 3.2.1.26). Catalysed by beta-fructofuranosidase: Fphi_0774.
* D-Fructose => D-Fructose 6-phosphate. ATP + D-Fructose <=> ADP + D-Fructose 6-phosphate (R00760, EC 2.7.1.4). Catalysed by fructokinase: Fphi_0174.
* Sucrose 6-phosphate => D-Fructose + D-Glucose 6-phosphate. Sucrose 6-phosphate + H2O <=> D-Fructose + D-Glucose 6-phosphate (R03921, EC 3.2.1.26). Catalysed by beta-fructofuranosidase: Fphi_0774.

Modules complete in this genome:
* Glycogen degradation, glycogen => glucose-6P (M00855)
* Glycogen biosynthesis, glucose-1P => glycogen/starch (M00854)
